Glycerophospholipid metabolism in Escherichia coli 2850750 (part 2 of 2)
Subsystem of AGORA2 Escherichia coli 2850750, a genome-scale metabolic model of Escherichia coli 2850750, version 2.01. It holds 204 reactions and 72 genes.

103. anteisoheptadecanoyl-CDPdiacylglycerol-serine O-phosphatidyltransferase (PSSAAI17), EC 2.7.8.8
   CDP-1,2-dianteisoheptadecanoylglycerol (14-methyl-hexadecanoyl, anteiso-C17) + L-serine → CMP + H+ + Phosphatidylserine (14-methyl-hexadecanoyl, anteiso-C17)  (cytosol)
   Genes: EC2850750_RS15790

104. anteisoheptadecanoyl-phosphatidylserine decarboxylase (PSDAI17), EC 4.1.1.65
   H+ + Phosphatidylserine (14-methyl-hexadecanoyl, anteiso-C17) → CO2 + Phosphatidylethanolamine (14-methyl-hexadecanoyl, anteiso-C17)  (cytosol)
   Genes: EC2850750_RS24620

105. isotetradecanoyl-glycerol-3-phosphate O-acyltransferase (G3PATI14), EC 2.3.1.15
   Glycerol 3-phosphate + H+ + fa1coa,Iso-C14:0 CoA Isotetradecanoyl-CoA → 1-isotetradecanoyl-sn-glycerol 3-phosphate (12-methyl-tridecanoyl, iso-C14) + CoA  (cytosol)
   Genes: (WP_001272796.1 or EC2850750_RS23885) or (EC2850750_RS07145 and EC2850750_RS18730)

106. isotetradecanoyl-1-acylglycerol-3-phosphate O-acyltransferase (ACOAAGPATI14), EC 2.3.1.51
   1-isotetradecanoyl-sn-glycerol 3-phosphate (12-methyl-tridecanoyl, iso-C14) + fa1coa,Iso-C14:0 CoA Isotetradecanoyl-CoA → CoA + H+ + 1,2-diisotetradecanoyl-sn-glycerol 3-phosphate (12-methyl-tridecanoyl, iso-C14)  (cytosol)
   Genes: WP_000965712.1 or WP_001162829.1 or EC2850750_RS18525

107. isotetradecanoyl-phosphatidate cytidylyltransferase (DASYNI14), EC 2.7.7.41
   CTP + H+ + 1,2-diisotetradecanoyl-sn-glycerol 3-phosphate (12-methyl-tridecanoyl, iso-C14) → CDP-1,2-diisotetradecanoylglycerol (12-methyl-tridecanoyl, iso-C14) + Diphosphate  (cytosol)
   Genes: EC2850750_RS09590 or EC2850750_RS01945 or WP_000922446.1

108. isotetradecanoyl-CDPdiacylglycerolsn-glycerol-3-phosphate 3-phosphatidyltransferase (PGSAI14), EC 2.7.8.5
   CDP-1,2-diisotetradecanoylglycerol (12-methyl-tridecanoyl, iso-C14) + Glycerol 3-phosphate → CMP + H+ + Phosphatidylglycerophosphate (12-methyltridecanoyl, iso-C14)  (cytosol)
   Genes: EC2850750_RS12485 or EC2850750_RS09585 or WP_001373916.1

109. isotetradecanoyl-Phosphatidylglycerophosphate phosphohydrolase (PGPPI14), EC 3.1.3.27
   H2O + Phosphatidylglycerophosphate (12-methyltridecanoyl, iso-C14) → Phosphatidylglycerol (12-methyltridecanoyl, iso-C14) + phosphate  (cytosol)
   Genes: (EC2850750_RS03225 or WP_000154044.1) or (EC2850750_RS08365 or WP_001256538.1)

110. isotetradecanoyl-CDPdiacylglycerol-serine O-phosphatidyltransferase (PSSAI14), EC 2.7.8.8
   CDP-1,2-diisotetradecanoylglycerol (12-methyl-tridecanoyl, iso-C14) + L-serine → CMP + H+ + Phosphatidylserine (12-methyl-tridecanoyl, iso-C14)  (cytosol)
   Genes: EC2850750_RS15790

111. isotetradecanoyl-phosphatidylserine decarboxylase (PSDI14), EC 4.1.1.65
   H+ + Phosphatidylserine (12-methyl-tridecanoyl, iso-C14) → CO2 + Phosphatidylethanolamine (12-methyl-tridecanoyl, iso-C14)  (cytosol)
   Genes: EC2850750_RS24620

112. isopentadecanoyl-glycerol-3-phosphate O-acyltransferase (G3PATI15), EC 2.3.1.15
   Glycerol 3-phosphate + H+ + fa3coa,Iso-C15:0 CoA Isopentadecanoyl-CoA → 1-isopentadecanoyl-sn-glycerol 3-phosphate (13-methyl-tetradecanoyl, iso-C15) + CoA  (cytosol)
   Genes: (WP_001272796.1 or EC2850750_RS23885) or (EC2850750_RS18730 and EC2850750_RS07145)

113. isopentadecanoyl-1-acylglycerol-3-phosphate O-acyltransferase (ACOAAGPATI15), EC 2.3.1.51
   1-isopentadecanoyl-sn-glycerol 3-phosphate (13-methyl-tetradecanoyl, iso-C15) + fa3coa,Iso-C15:0 CoA Isopentadecanoyl-CoA → CoA + H+ + 1,2-diisopentadecanoyl-sn-glycerol 3-phosphate (13-methyl-tetradecanoyl, iso-C15)  (cytosol)
   Genes: EC2850750_RS18525 or WP_000965712.1 or WP_001162829.1

114. isopentadecanoyl-phosphatidate cytidylyltransferase (DASYNI15), EC 2.7.7.41
   CTP + H+ + 1,2-diisopentadecanoyl-sn-glycerol 3-phosphate (13-methyl-tetradecanoyl, iso-C15) → CDP-1,2-diisopentadecanoylglycerol (13-methyl-tetradecanoyl, iso-C15) + Diphosphate  (cytosol)
   Genes: WP_000922446.1 or EC2850750_RS01945 or EC2850750_RS09590

115. isopentadecanoyl-CDPdiacylglycerolsn-glycerol-3-phosphate 3-phosphatidyltransferase (PGSAI15), EC 2.7.8.5
   CDP-1,2-diisopentadecanoylglycerol (13-methyl-tetradecanoyl, iso-C15) + Glycerol 3-phosphate → CMP + H+ + Phosphatidylglycerophosphate (13-methyltetradecanoyl, iso-C15)  (cytosol)
   Genes: WP_001373916.1 or EC2850750_RS09585 or EC2850750_RS12485

116. isopentadecanoyl-Phosphatidylglycerophosphate phosphohydrolase (PGPPI15), EC 3.1.3.27
   H2O + Phosphatidylglycerophosphate (13-methyltetradecanoyl, iso-C15) → Phosphatidylglycerol (13-methyltetradecanoyl, iso-C15) + phosphate  (cytosol)
   Genes: (WP_000154044.1 or EC2850750_RS03225) or (EC2850750_RS08365 or WP_001256538.1)

117. isopentadecanoyl-CDPdiacylglycerol-serine O-phosphatidyltransferase (PSSAI15), EC 2.7.8.8
   CDP-1,2-diisopentadecanoylglycerol (13-methyl-tetradecanoyl, iso-C15) + L-serine → CMP + H+ + Phosphatidylserine (13-methyl-tetradecanoyl, iso-C15)  (cytosol)
   Genes: EC2850750_RS15790

118. isopentadecanoyl-phosphatidylserine decarboxylase (PSDI15), EC 4.1.1.65
   H+ + Phosphatidylserine (13-methyl-tetradecanoyl, iso-C15) → CO2 + Phosphatidylethanolamine (13-methyl-tetradecanoyl, iso-C15)  (cytosol)
   Genes: EC2850750_RS24620

119. isohexadecanoyl-glycerol-3-phosphate O-acyltransferase (G3PATI16), EC 2.3.1.15
   Glycerol 3-phosphate + H+ + fa6coa,Iso-C16:0 CoA Isohexadecanoyl-CoA → 1-isohexadecanoyl-sn-glycerol 3-phosphate (14-methyl-pentadecanoyl, iso-C16) + CoA  (cytosol)
   Genes: (EC2850750_RS23885 or WP_001272796.1) or (EC2850750_RS18730 and EC2850750_RS07145)

120. isohexadecanoyl-1-acylglycerol-3-phosphate O-acyltransferase (ACOAAGPATI16), EC 2.3.1.51
   1-isohexadecanoyl-sn-glycerol 3-phosphate (14-methyl-pentadecanoyl, iso-C16) + fa6coa,Iso-C16:0 CoA Isohexadecanoyl-CoA → CoA + H+ + 1,2-diisohexadecanoyl-sn-glycerol 3-phosphate (14-methyl-pentadecanoyl, iso-C16)  (cytosol)
   Genes: WP_000965712.1 or WP_001162829.1 or EC2850750_RS18525

121. isohexadecanoyl-phosphatidate cytidylyltransferase (DASYNI16), EC 2.7.7.41
   CTP + H+ + 1,2-diisohexadecanoyl-sn-glycerol 3-phosphate (14-methyl-pentadecanoyl, iso-C16) → CDP-1,2-diisohexadecanoylglycerol (14-methyl-pentadecanoyl, iso-C16) + Diphosphate  (cytosol)
   Genes: EC2850750_RS09590 or EC2850750_RS01945 or WP_000922446.1

122. isohexadecanoyl-CDPdiacylglycerolsn-glycerol-3-phosphate 3-phosphatidyltransferase (PGSAI16), EC 2.7.8.5
   CDP-1,2-diisohexadecanoylglycerol (14-methyl-pentadecanoyl, iso-C16) + Glycerol 3-phosphate → CMP + H+ + Phosphatidylglycerophosphate (14-methylpentadecanoyl, iso-C16)  (cytosol)
   Genes: EC2850750_RS12485 or WP_001373916.1 or EC2850750_RS09585

123. isohexadecanoyl-Phosphatidylglycerophosphate phosphohydrolase (PGPPI16), EC 3.1.3.27
   H2O + Phosphatidylglycerophosphate (14-methylpentadecanoyl, iso-C16) → Phosphatidylglycerol (14-methylpentadecanoyl, iso-C16) + phosphate  (cytosol)
   Genes: (EC2850750_RS03225 or WP_000154044.1) or (WP_001256538.1 or EC2850750_RS08365)

124. isohexadecanoyl-CDPdiacylglycerol-serine O-phosphatidyltransferase (PSSAI16), EC 2.7.8.8
   CDP-1,2-diisohexadecanoylglycerol (14-methyl-pentadecanoyl, iso-C16) + L-serine → CMP + H+ + Phosphatidylserine (14-methyl-pentadecanoyl, iso-C16)  (cytosol)
   Genes: EC2850750_RS15790

125. isohexadecanoyl-phosphatidylserine decarboxylase (PSDI16), EC 4.1.1.65
   H+ + Phosphatidylserine (14-methyl-pentadecanoyl, iso-C16) → CO2 + Phosphatidylethanolamine (14-methyl-pentadecanoyl, iso-C16)  (cytosol)
   Genes: EC2850750_RS24620

126. isoheptadecanoyl-glycerol-3-phosphate O-acyltransferase (G3PATI17), EC 2.3.1.15
   Glycerol 3-phosphate + fa11coa, Iso-C17:0 CoA Isoheptadecanoyl-CoA → 1-isoheptadecanoyl-sn-glycerol 3-phosphate (15-methyl-hexadecanoyl, iso-C17) + CoA  (cytosol)
   Genes: (EC2850750_RS23885 or WP_001272796.1) or (EC2850750_RS18730 and EC2850750_RS07145)

127. isoheptadecanoyl-1-acylglycerol-3-phosphate O-acyltransferase (ACOAAGPATI17), EC 2.3.1.51
   1-isoheptadecanoyl-sn-glycerol 3-phosphate (15-methyl-hexadecanoyl, iso-C17) + fa11coa, Iso-C17:0 CoA Isoheptadecanoyl-CoA → CoA + 1,2-diisoheptadecanoyl-sn-glycerol 3-phosphate (15-methyl-hexadecanoyl, iso-C17)  (cytosol)
   Genes: EC2850750_RS18525 or WP_000965712.1 or WP_001162829.1

128. isoheptadecanoyl-phosphatidate cytidylyltransferase (DASYNI17), EC 2.7.7.41
   CTP + H+ + 1,2-diisoheptadecanoyl-sn-glycerol 3-phosphate (15-methyl-hexadecanoyl, iso-C17) → CDP-1,2-diisoheptadecanoylglycerol (15-methyl-hexadecanoyl, iso-C17) + Diphosphate  (cytosol)
   Genes: EC2850750_RS09590 or EC2850750_RS01945 or WP_000922446.1

129. isoheptadecanoyl-CDPdiacylglycerolsn-glycerol-3-phosphate 3-phosphatidyltransferase (PGSAI17), EC 2.7.8.5
   CDP-1,2-diisoheptadecanoylglycerol (15-methyl-hexadecanoyl, iso-C17) + Glycerol 3-phosphate → CMP + H+ + Phosphatidylglycerophosphate (15-methyl-hexadecanoyl, iso-C17)  (cytosol)
   Genes: EC2850750_RS09585 or WP_001373916.1 or EC2850750_RS12485

130. isoheptadecanoyl-Phosphatidylglycerophosphate phosphohydrolase (PGPPI17), EC 3.1.3.27
   H2O + Phosphatidylglycerophosphate (15-methyl-hexadecanoyl, iso-C17) → Phosphatidylglycerol (15-methyl-hexadecanoyl, iso-C17) + phosphate  (cytosol)
   Genes: (EC2850750_RS03225 or WP_000154044.1) or (WP_001256538.1 or EC2850750_RS08365)

131. isoheptadecanoyl-CDPdiacylglycerol-serine O-phosphatidyltransferase (PSSAI17), EC 2.7.8.8
   CDP-1,2-diisoheptadecanoylglycerol (15-methyl-hexadecanoyl, iso-C17) + L-serine → CMP + H+ + Phosphatidylserine (15-methyl-hexadecanoyl, iso-C17)  (cytosol)
   Genes: EC2850750_RS15790

132. isoheptadecanoyl-phosphatidylserine decarboxylase (PSDI17), EC 4.1.1.65
   H+ + Phosphatidylserine (15-methyl-hexadecanoyl, iso-C17) → CO2 + Phosphatidylethanolamine (15-methyl-hexadecanoyl, iso-C17)  (cytosol)
   Genes: EC2850750_RS24620

133. Glycerol-3-Phosphate Dehydrogenase (NAD) (G3PD1), EC 1.1.1.94
   Glycerol 3-phosphate + NAD+ ⇌ Dihydroxyacetone phosphate + H+ + NADH  (cytosol)
   Genes: EC2850750_RS21605 or EC2850750_RS21605

134. Alkaline Phosphatase (ALKP), EC 3.1.3.1
   Dihydroxyacetone phosphate + H2O → glycerone + phosphate  (cytosol)
   Genes: (EC2850750_RS03045 or WP_001351506.1) or WP_000114234.1

135. Acyl-CoA:glycerone-phosphate O-acyltransferase (GPOAT)
   Acyl coenzyme A + Dihydroxyacetone phosphate ⇌ 1-acylglycerone 3-phosphate(2-) + CoA + H+  (cytosol)
   Genes: EC2850750_RS23710 or WP_001464858.1

136. glycerol-3-phosphate dehydrogenase (NADP) (G3PD2), EC 1.1.1.94
   Glycerol 3-phosphate + NADP+ → Dihydroxyacetone phosphate + H+ + NADPH  (cytosol)
   Genes: EC2850750_RS21605 or EC2850750_RS21605

137. glycerol-3-phosphate dehydrogenase (ubiquinone-8) (G3PD5), EC 1.1.99.5
   Glycerol 3-phosphate + Ubiquinone-8 → Dihydroxyacetone phosphate + Ubiquinol-8  (cytosol)
   Genes: WP_000448140.1

138. glycerol-3-phosphate dehydrogenase (menaquinone-8) (G3PD6), EC 1.1.99.5
   Glycerol 3-phosphate + Menaquinone 8 → Dihydroxyacetone phosphate + Menaquinol 8  (cytosol)
   Genes: EC2850750_RS20520 or ((EC2850750_RS13550 or WP_001664344.1) and (WP_000857257.1 or EC2850750_RS13545))

139. glycerol-3-phosphate dehydrogenase (demethylmenaquinone-8) (G3PD7), EC 1.1.99.5
   2-Demethylmenaquinone 8 + Glycerol 3-phosphate → 2-Demethylmenaquinol 8 + Dihydroxyacetone phosphate  (cytosol)
   Genes: EC2850750_RS20520 or ((WP_000857257.1 or EC2850750_RS13545) and (WP_001664344.1 or EC2850750_RS13550))

140. glycerol 3 phosphate dehydrogenase FAD irreversible (G3PD8i)
   FAD + Glycerol 3-phosphate → Dihydroxyacetone phosphate + FADH2  (cytosol)
   Genes: (WP_001664344.1 or EC2850750_RS13550) or EC2850750_RS20520 or (EC2850750_RS13545 or WP_000857257.1) or WP_000448140.1

141. Phosphatidylserine syntase (n-C14:0) (PSSA140), EC 2.7.8.8
   CDP-1,2-ditetradecanoylglycerol + L-serine → CMP + H+ + phosphatidylserine (ditetradecanoyl, n-C14:0)  (cytosol)
   Genes: EC2850750_RS15790

142. Phosphatidylserine decarboxylase (n-C14:0) (PSD140), EC 4.1.1.65
   H+ + phosphatidylserine (ditetradecanoyl, n-C14:0) → CO2 + phosphatidylethanolamine (ditetradecanoyl, n-C14:0)  (cytosol)
   Genes: EC2850750_RS24620

143. N-Acyl-L-amino-acid amidohydrolase (ALAAH)
   N-Acyl-L-amino acid + H2O ⇌ R total + H+ + L-2-Amino acid  (cytosol)
   Genes: WP_001277801.1

144. 6-carboxyhexanoate-CoA ligase (CHCOAL), EC 6.2.1.14
   ATP + CoA + Pimelate → AMP + Pimeloyl-CoA + Diphosphate  (cytosol)

145. diacylglycerol kinase (n-C12:0) (DAGK120), EC 2.7.1.107
   1,2-Diacyl-sn-glycerol (didodecanoyl, n-C12:0) + ATP → ADP + H+ + 1,2-didodecanoyl-sn-glycerol 3-phosphate  (cytosol)
   Genes: WP_000002907.1 or EC2850750_RS23890

146. diacylglycerol kinase (n-C14:0) (DAGK140), EC 2.7.1.107
   1,2-Diacyl-sn-glycerol (ditetradecanoyl, n-C14:0) + ATP → ADP + H+ + 1,2-ditetradecanoyl-sn-glycerol 3-phosphate  (cytosol)
   Genes: WP_000002907.1 or EC2850750_RS23890

147. diacylglycerol kinase (n-C14:1) (DAGK141), EC 2.7.1.107
   1,2-Diacyl-sn-glycerol (ditetradec-7-enoyl, n-C14:1) + ATP → ADP + H+ + 1,2-ditetradec-7-enoyl-sn-glycerol 3-phosphate  (cytosol)
   Genes: EC2850750_RS23890 or WP_000002907.1

148. diacylglycerol kinase (n-C16:0) (DAGK160), EC 2.7.1.107
   1,2-Diacyl-sn-glycerol (dihexadecanoyl, n-C16:0) + ATP → ADP + H+ + 1,2-dihexadecanoyl-sn-glycerol 3-phosphate  (cytosol)
   Genes: WP_000002907.1 or EC2850750_RS23890

149. diacylglycerol kinase (n-C16:1) (DAGK161), EC 2.7.1.107
   1,2-Diacyl-sn-glycerol (dihexadec-9-enoyl, n-C16:1) + ATP → ADP + H+ + 1,2-dihexadec-9-enoyl-sn-glycerol 3-phosphate  (cytosol)
   Genes: EC2850750_RS23890 or WP_000002907.1

150. diacylglycerol kinase (n-C18:0) (DAGK180), EC 2.7.1.107
   1,2-Diacyl-sn-glycerol (dioctadecanoyl, n-C18:0) + ATP → ADP + H+ + 1,2-dioctadecanoyl-sn-glycerol 3-phosphate  (cytosol)
   Genes: WP_000002907.1 or EC2850750_RS23890

151. diacylglycerol kinase (n-C18:1) (DAGK181), EC 2.7.1.107
   1,2-Diacyl-sn-glycerol (dioctadec-11-enoyl, n-C18:1) + ATP → ADP + H+ + 1,2-dioctadec-11-enoyl-sn-glycerol 3-phosphate  (cytosol)
   Genes: EC2850750_RS23890 or WP_000002907.1

152. Ethanolamine-Phosphate Cytidylyltransferase (EPCTX), EC 2.7.7.14
   (2-Aminoethyl)phosphonate + CTP + H+ → CMP-2-aminoethylphosphonate + Diphosphate  (cytosol)
   Genes: EC2850750_RS04525

153. Glycerophosphodiester Phosphodiesterase (Glycerophosphocholine) (GPDDA1), EC 3.1.4.2, 3.1.4.46
   sn-Glycero-3-phosphocholine + H2O → Choline + Glycerol 3-phosphate + H+  (cytosol)
   Genes: (WP_000779084.1 or EC2850750_RS20635 or WP_000073590.1) or EC2850750_RS13535

154. Choline dehydrogenase (NADP) (CHOLDH)
   Choline + NADP+ ⇌ betaine aldehyde + H+ + NADPH  (cytosol)
   Genes: EC2850750_RS08160 or WP_000737340.1 or EC2850750_RS03750 or EC2850750_RS02750 or EC2850750_RS21465 or EC2850750_RS25180 or WP_001349988.1

155. Phosphatidylcholine:Sterol O-Acyltransferase (HMR_0634), EC 2.3.1.43
   cholesterol + Phosphatidylcholine → lysophosphatidylcholine + cholesterol ester  (cytosol)
   Genes: EC2850750_RS05205 or WP_000524966.1 or WP_000118864.1

156. Lysolecithin 2,3-acylmutase (LPCHOL23AM)
   2-Acyl-Sn-Glycero-3-Phosphocholine ⇌ lysophosphatidylcholine  (cytosol)
   Genes: EC2850750_RS19470 or WP_001631824.1

157. anteisoheptadecanoyl-Diacylglycerol kinase (IAHDGK), EC 2.7.1.107
   1,2-Dianteisoheptadecanoyl-sn-glycerol + ATP → ADP + H+ + 1,2-dianteisoheptadecanoyl-sn-glycerol 3-phosphate (14-methyl-hexadecanoyl, anteiso-C17)  (cytosol)
   Genes: WP_000002907.1 or EC2850750_RS23890

158. anteisopentadecanoyl-Diacylglycerol kinase (IAPDGK), EC 2.7.1.107
   1,2-Dianteisopentadecanoyl-sn-glycerol + ATP → ADP + H+ + 1,2-dianteisopentadecanoyl-sn-glycerol 3-phosphate (12-methyl-tetradecanoyl, anteiso-C15)  (cytosol)
   Genes: EC2850750_RS23890 or WP_000002907.1

159. isoheptadecanoyl-Diacylglycerol kinase (IHDGK), EC 2.7.1.107
   1,2-Diisoheptadecanoyl-sn-glycerol + ATP → ADP + H+ + 1,2-diisoheptadecanoyl-sn-glycerol 3-phosphate (15-methyl-hexadecanoyl, iso-C17)  (cytosol)
   Genes: EC2850750_RS23890 or WP_000002907.1

160. isohexadecanoyl-Diacylglycerol kinase (IHXDGK), EC 2.7.1.107
   1,2-Diisohexadecanoyl-sn-glycerol + ATP → ADP + H+ + 1,2-diisohexadecanoyl-sn-glycerol 3-phosphate (14-methyl-pentadecanoyl, iso-C16)  (cytosol)
   Genes: EC2850750_RS23890 or WP_000002907.1

161. isopentadecanoyl-Diacylglycerol kinase (IPDGK), EC 2.7.1.107
   1,2-Diisopentadecanoyl-sn-glycerol + ATP → ADP + H+ + 1,2-diisopentadecanoyl-sn-glycerol 3-phosphate (13-methyl-tetradecanoyl, iso-C15)  (cytosol)
   Genes: EC2850750_RS23890 or WP_000002907.1

162. isotetradecanoyl-Diacylglycerol kinase (ITDGK), EC 2.7.1.107
   1,2-Diisotetradecanoyl-sn-glycerol + ATP → ADP + H+ + 1,2-diisotetradecanoyl-sn-glycerol 3-phosphate (12-methyl-tridecanoyl, iso-C14)  (cytosol)
   Genes: EC2850750_RS23890 or WP_000002907.1

163. Lysophospholipase L1 (2-acylglycerophosphoethanolamine, n-C12:0) (LPLIPAL1E120), EC 3.1.1.5
   1-Acyl-sn-glycero-3-phosphoethanolamine (n-C12:0) + H2O → laurate + sn-Glycero-3-phosphoethanolamine + H+  (cytosol)
   Genes: EC2850750_RS22745

164. Glycerophosphodiester phosphodiesterase (Glycerophosphoethanolamine) (GPDDA2), EC 3.1.4.46
   sn-Glycero-3-phosphoethanolamine + H2O → Ethanolamine + Glycerol 3-phosphate + H+  (cytosol)
   Genes: (EC2850750_RS20635 or WP_000779084.1 or WP_000073590.1) or EC2850750_RS13535

165. Lysophospholipase L1 (2-acylglycerophosphoethanolamine, n-C14:0) (LPLIPAL1E140), EC 3.1.1.5
   1-Acyl-sn-glycero-3-phosphoethanolamine (n-C14:0) + H2O → sn-Glycero-3-phosphoethanolamine + H+ + tetradecanoate (n-C14:0)  (cytosol)
   Genes: EC2850750_RS22745

166. Lysophospholipase L1 (2-acylglycerophosphoethanolamine, n-C14:1) (LPLIPAL1E141), EC 3.1.1.5
   1-Acyl-sn-glycero-3-phosphoethanolamine (n-C14:1) + H2O → sn-Glycero-3-phosphoethanolamine + H+ + tetradecenoate (n-C14:1)  (cytosol)
   Genes: EC2850750_RS22745

167. Lysophospholipase L1 (2-acylglycerophosphoethanolamine, n-C16:0) (LPLIPAL1E160), EC 3.1.1.5
   1-Acyl-sn-glycero-3-phosphoethanolamine (n-C16:0) + H2O → sn-Glycero-3-phosphoethanolamine + H+ + Hexadecanoate (n-C16:0)  (cytosol)
   Genes: EC2850750_RS22745

168. Lysophospholipase L1 (2-acylglycerophosphoethanolamine, n-C16:1) (LPLIPAL1E161), EC 3.1.1.5
   1-Acyl-sn-glycero-3-phosphoethanolamine (n-C16:1) + H2O → sn-Glycero-3-phosphoethanolamine + H+ + Hexadecenoate (n-C16:1)  (cytosol)
   Genes: EC2850750_RS22745

169. Lysophospholipase L1 (2-acylglycerophosphoethanolamine, n-C18:0) (LPLIPAL1E180), EC 3.1.1.5
   1-Acyl-sn-glycero-3-phosphoethanolamine (n-C18:0) + H2O → sn-Glycero-3-phosphoethanolamine + H+ + octadecanoate (n-C18:0)  (cytosol)
   Genes: EC2850750_RS22745

170. Lysophospholipase L1 (2-acylglycerophosphoethanolamine, n-C18:1) (LPLIPAL1E181), EC 3.1.1.5
   1-Acyl-sn-glycero-3-phosphoethanolamine (n-C18:1) + H2O → sn-Glycero-3-phosphoethanolamine + H+ + octadecenoate (n-C18:1)  (cytosol)
   Genes: EC2850750_RS22745

171. Lysophospholipase L1 (2-acylglycerophosphoglycerol, n-C12:0) (LPLIPAL1G120), EC 3.1.1.5
   1-Acyl-sn-glycero-3-phosphoglycerol (n-C12:0) + H2O → laurate + Glycerophosphoglycerol + H+  (cytosol)
   Genes: EC2850750_RS22745

172. Glycerophosphodiester phosphodiesterase (Glycerophosphoglycerol) (GPDDA4), EC 3.1.4.46
   Glycerophosphoglycerol + H2O → Glycerol 3-phosphate + Glycerol + H+  (cytosol)
   Genes: (WP_000073590.1 or EC2850750_RS20635 or WP_000779084.1) or EC2850750_RS13535

173. Lysophospholipase L1 (2-acylglycerophosphoglycerol, n-C14:0) (LPLIPAL1G140), EC 3.1.1.5
   1-Acyl-sn-glycero-3-phosphoglycerol (n-C14:0) + H2O → Glycerophosphoglycerol + H+ + tetradecanoate (n-C14:0)  (cytosol)
   Genes: EC2850750_RS22745

174. Lysophospholipase L1 (2-acylglycerophosphoglycerol, n-C14:1) (LPLIPAL1G141), EC 3.1.1.5
   1-Acyl-sn-glycero-3-phosphoglycerol (n-C14:1) + H2O → Glycerophosphoglycerol + H+ + tetradecenoate (n-C14:1)  (cytosol)
   Genes: EC2850750_RS22745

175. Lysophospholipase L1 (2-acylglycerophosphoglycerol, n-C16:0) (LPLIPAL1G160), EC 3.1.1.5
   1-Acyl-sn-glycero-3-phosphoglycerol (n-C16:0) + H2O → Glycerophosphoglycerol + H+ + Hexadecanoate (n-C16:0)  (cytosol)
   Genes: EC2850750_RS22745

176. Lysophospholipase L1 (2-acylglycerophosphoglycerol, n-C16:1) (LPLIPAL1G161), EC 3.1.1.5
   1-Acyl-sn-glycero-3-phosphoglycerol (n-C16:1) + H2O → Glycerophosphoglycerol + H+ + Hexadecenoate (n-C16:1)  (cytosol)
   Genes: EC2850750_RS22745

177. Lysophospholipase L1 (2-acylglycerophosphoglycerol, n-C18:0) (LPLIPAL1G180), EC 3.1.1.5
   1-Acyl-sn-glycero-3-phosphoglycerol (n-C18:0) + H2O → Glycerophosphoglycerol + H+ + octadecanoate (n-C18:0)  (cytosol)
   Genes: EC2850750_RS22745

178. Lysophospholipase L1 (2-acylglycerophosphoglycerol, n-C18:1) (LPLIPAL1G181), EC 3.1.1.5
   1-Acyl-sn-glycero-3-phosphoglycerol (n-C18:1) + H2O → Glycerophosphoglycerol + H+ + octadecenoate (n-C18:1)  (cytosol)
   Genes: EC2850750_RS22745

179. Lysophospholipase L2 (2-acylglycerophosphotidate, n-C12:0) (LPLIPAL2A120), EC 3.1.1.5
   2-dodecanoyl-sn-glycerol 3-phosphate + H2O → laurate + Glycerol 3-phosphate + 2 H+  (cytosol)
   Genes: EC2850750_RS22745

180. Lysophospholipase L2 (2-acylglycerophosphotidate, n-C14:0) (LPLIPAL2A140), EC 3.1.1.5
   2-tetradecanoyl-sn-glycerol 3-phosphate + H2O → Glycerol 3-phosphate + 2 H+ + tetradecanoate (n-C14:0)  (cytosol)
   Genes: EC2850750_RS22745

181. Lysophospholipase L2 (2-acylglycerophosphotidate, n-C14:1) (LPLIPAL2A141), EC 3.1.1.5
   2-tetradec-7-enoyl-sn-glycerol 3-phosphate + H2O → Glycerol 3-phosphate + 2 H+ + tetradecenoate (n-C14:1)  (cytosol)
   Genes: EC2850750_RS22745

182. Lysophospholipase L2 (2-acylglycerophosphotidate, n-C16:0) (LPLIPAL2A160), EC 3.1.1.5
   2-hexadecanoyl-sn-glycerol 3-phosphate + H2O → Glycerol 3-phosphate + 2 H+ + Hexadecanoate (n-C16:0)  (cytosol)
   Genes: EC2850750_RS22745

183. Lysophospholipase L2 (2-acylglycerophosphotidate, n-C16:1) (LPLIPAL2A161), EC 3.1.1.5
   2-hexadec-9-enoyl-sn-glycerol 3-phosphate + H2O → Glycerol 3-phosphate + 2 H+ + Hexadecenoate (n-C16:1)  (cytosol)
   Genes: EC2850750_RS22745

184. Lysophospholipase L2 (2-acylglycerophosphotidate, n-C18:0) (LPLIPAL2A180), EC 3.1.1.5
   2-octadecanoyl-sn-glycerol 3-phosphate + H2O → Glycerol 3-phosphate + 2 H+ + octadecanoate (n-C18:0)  (cytosol)
   Genes: EC2850750_RS22745

185. Lysophospholipase L2 (2-acylglycerophosphotidate, n-C18:1) (LPLIPAL2A181), EC 3.1.1.5
   2-octadec-11-enoyl-sn-glycerol 3-phosphate + H2O → Glycerol 3-phosphate + 2 H+ + octadecenoate (n-C18:1)  (cytosol)
   Genes: EC2850750_RS22745

186. Lysophospholipase L2 (2-acylglycerophosphoethanolamine, n-C12:0) (LPLIPAL2E120), EC 3.1.1.5
   2-Acyl-sn-glycero-3-phosphoethanolamine (n-C12:0) + H2O → laurate + sn-Glycero-3-phosphoethanolamine + H+  (cytosol)
   Genes: EC2850750_RS22745

187. Lysophospholipase L2 (2-acylglycerophosphoethanolamine, n-C14:0) (LPLIPAL2E140), EC 3.1.1.5
   2-Acyl-sn-glycero-3-phosphoethanolamine (n-C14:0) + H2O → sn-Glycero-3-phosphoethanolamine + H+ + tetradecanoate (n-C14:0)  (cytosol)
   Genes: EC2850750_RS22745

188. Lysophospholipase L2 (2-acylglycerophosphoethanolamine, n-C14:1) (LPLIPAL2E141), EC 3.1.1.5
   2-Acyl-sn-glycero-3-phosphoethanolamine (n-C14:1) + H2O → sn-Glycero-3-phosphoethanolamine + H+ + tetradecenoate (n-C14:1)  (cytosol)
   Genes: EC2850750_RS22745

189. Lysophospholipase L2 (2-acylglycerophosphoethanolamine, n-C16:0) (LPLIPAL2E160), EC 3.1.1.5
   2-Acyl-sn-glycero-3-phosphoethanolamine (n-C16:0) + H2O → sn-Glycero-3-phosphoethanolamine + H+ + Hexadecanoate (n-C16:0)  (cytosol)
   Genes: EC2850750_RS22745

190. Lysophospholipase L2 (2-acylglycerophosphoethanolamine, n-C16:1) (LPLIPAL2E161), EC 3.1.1.5
   2-Acyl-sn-glycero-3-phosphoethanolamine (n-C16:1) + H2O → sn-Glycero-3-phosphoethanolamine + H+ + Hexadecenoate (n-C16:1)  (cytosol)
   Genes: EC2850750_RS22745

191. Lysophospholipase L2 (2-acylglycerophosphoethanolamine, n-C18:0) (LPLIPAL2E180), EC 3.1.1.5
   2-Acyl-sn-glycero-3-phosphoethanolamine (n-C18:0) + H2O → sn-Glycero-3-phosphoethanolamine + H+ + octadecanoate (n-C18:0)  (cytosol)
   Genes: EC2850750_RS22745

192. Lysophospholipase L2 (2-acylglycerophosphoethanolamine, n-C18:1) (LPLIPAL2E181), EC 3.1.1.5
   2-Acyl-sn-glycero-3-phosphoethanolamine (n-C18:1) + H2O → sn-Glycero-3-phosphoethanolamine + H+ + octadecenoate (n-C18:1)  (cytosol)
   Genes: EC2850750_RS22745

193. Lysophospholipase L2 (2-acylglycerophosphoglycerol, n-C12:0) (LPLIPAL2G120), EC 3.1.1.5
   2-Acyl-sn-glycero-3-phosphoglycerol (n-C12:0) + H2O → laurate + Glycerophosphoglycerol + H+  (cytosol)
   Genes: EC2850750_RS22745

194. Lysophospholipase L2 (2-acylglycerophosphoglycerol, n-C14:0) (LPLIPAL2G140), EC 3.1.1.5
   2-Acyl-sn-glycero-3-phosphoglycerol (n-C14:0) + H2O → Glycerophosphoglycerol + H+ + tetradecanoate (n-C14:0)  (cytosol)
   Genes: EC2850750_RS22745

195. Lysophospholipase L2 (2-acylglycerophosphoglycerol, n-C14:1) (LPLIPAL2G141), EC 3.1.1.5
   2-Acyl-sn-glycero-3-phosphoglycerol (n-C14:1) + H2O → Glycerophosphoglycerol + H+ + tetradecenoate (n-C14:1)  (cytosol)
   Genes: EC2850750_RS22745

196. Lysophospholipase L2 (2-acylglycerophosphoglycerol, n-C16:0) (LPLIPAL2G160), EC 3.1.1.5
   2-Acyl-sn-glycero-3-phosphoglycerol (n-C16:0) + H2O → Glycerophosphoglycerol + H+ + Hexadecanoate (n-C16:0)  (cytosol)
   Genes: EC2850750_RS22745

197. Lysophospholipase L2 (2-acylglycerophosphoglycerol, n-C16:1) (LPLIPAL2G161), EC 3.1.1.5
   2-Acyl-sn-glycero-3-phosphoglycerol (n-C16:1) + H2O → Glycerophosphoglycerol + H+ + Hexadecenoate (n-C16:1)  (cytosol)
   Genes: EC2850750_RS22745

198. Lysophospholipase L2 (2-acylglycerophosphoglycerol, n-C18:0) (LPLIPAL2G180), EC 3.1.1.5
   2-Acyl-sn-glycero-3-phosphoglycerol (n-C18:0) + H2O → Glycerophosphoglycerol + H+ + octadecanoate (n-C18:0)  (cytosol)
   Genes: EC2850750_RS22745

199. Lysophospholipase L2 (2-acylglycerophosphoglycerol, n-C18:1) (LPLIPAL2G181), EC 3.1.1.5
   2-Acyl-sn-glycero-3-phosphoglycerol (n-C18:1) + H2O → Glycerophosphoglycerol + H+ + octadecenoate (n-C18:1)  (cytosol)
   Genes: EC2850750_RS22745

200. Serine-phosphoethanolamine ethanolaminephosphohydrolase (SERPEAPH)
   H2O + Serine phosphoethanolamine ⇌ O-phosphonatoethanaminium(1-) + H+ + L-serine  (cytosol)
   Genes: EC2850750_RS18585

201. Phosphoethanolamine Cytidyltransferase (PETHCT), EC 2.7.7.14
   CTP + O-phosphonatoethanaminium(1-) + H+ → CDP-ethanolamine(1-) + Diphosphate  (cytosol)
   Genes: EC2850750_RS04525

202. Alkyl Acylglycerol Phosphoethanolamine Transferase (AGLPET)
   1-alkyl 2-acylglycerol + CDP-ethanolamine(1-) + H+ → 1-alkyl 2-acylglycerol 3-phosphoethanolamine + CMP + H2O  (cytosol)
   Genes: EC2850750_RS01510 or WP_000964131.1

203. S-Adenosyl-L-Methionine:Ethanolamine-Phosphate N-Methyltransferase (r0480), EC 2.1.1.103
   S-Adenosyl-L-methionine + O-phosphonatoethanaminium(1-) ⇌ N-methylethanolaminium phosphate(1-) + S-Adenosyl-L-homocysteine + H+  (cytosol)
   Genes: WP_001388707.1

204. CTP:N-methylethanolamine-phosphate cytidylyltransferase (MEAPCT)
   N-methylethanolaminium phosphate(1-) + CTP + H+ ⇌ CDP-N-methylethanolamine + Diphosphate  (cytosol)
   Genes: EC2850750_RS16475 or WP_000246138.1